# Cardiolipin Biosynthesis CL(15:0/18:0/i-18:0/i-21:0) (SMP0662379)

Organism: Rattus norvegicus
Category: Metabolite Pathway / Metabolic
Propagated by homology from SMP0221863

## Description
Cardiolipin (CL) is an important component of the inner mitochondrial membrane where it constitutes about 20% of the total lipid composition. It is essential for the optimal function of numerous enzymes that are involved in mitochondrial energy metabolism (Wikipedia). Cardiolipin biosynthesis occurs mainly in the mitochondria, but there also exists an alternative synthesis route for CDP-diacylglycerol that takes place in the endoplasmic reticulum. This second route may supplement this pathway. All membrane-localized enzymes are coloured dark green in the image. First, dihydroxyacetone phosphate (or glycerone phosphate) from glycolysis is used by the cytosolic enzyme glycerol-3-phosphate dehydrogenase [NAD(+)] to synthesize sn-glycerol 3-phosphate. Second, the mitochondrial outer membrane enzyme glycerol-3-phosphate acyltransferase esterifies an acyl-group to the sn-1 position of sn-glycerol 3-phosphate to form 1-acyl-sn-glycerol 3-phosphate (lysophosphatidic acid or LPA). Third, the enzyme 1-acyl-sn-glycerol-3-phosphate acyltransferase converts LPA into phosphatidic acid (PA or 1,2-diacyl-sn-glycerol 3-phosphate) by esterifying an acyl-group to the sn-2 position of the glycerol backbone. PA is then transferred to the inner mitochondrial membrane to continue cardiolipin synthesis. Fourth, magnesium-dependent phosphatidate cytidylyltransferase catalyzes the conversion of PA into CDP-diacylglycerol. Fifth, CDP-diacylglycerol--glycerol-3-phosphate 3-phosphatidyltransferase synthesizes phosphatidylglycerophosphate (PGP). Sixth, phosphatidylglycerophosphatase and protein-tyrosine phosphatase dephosphorylates PGP to form phosphatidylglycerol (PG). Last, cardiolipin synthase catalyzes the synthesis of cardiolipin by transferring a phosphatidyl group from a second CDP-diacylglycerol to PG. It requires a divalent metal cation cofactor.

## References
PMID 15057822, PMID 22673903, PMID 15489334, PMID 15632090